EMBL GEMs Catenibacterium mitsuokai DSM 15897: genome-scale metabolic model of Catenibacterium mitsuokai DSM 15897
Built automatically with CarveMe from the RefSeq genome (Machado et al. 2018, PMID 30192979).

The model has 1013 reactions, 766 metabolites and 477 genes. Metabolites by compartment: cytosol 600, extracellular space 99, periplasm 67.
The model file names no subsystems; reactions are grouped by the subsystem or pathway that their identifiers have in BiGG, VMH, KEGG or MetaCyc, so a group may be only a fragment of its pathway.

Subsystems (reactions, genes):
- Exchange and demand reactions: 101, 0
- Nucleotide Salvage Pathway: 83, 38
- Cell Envelope Biosynthesis: 75, 27
- Cofactor and Prosthetic Group Biosynthesis: 66, 49
- Alternate Carbon Metabolism: 65, 57
- Transport: 59, 63
- Glycerophospholipid metabolism: 56, 10
- Membrane Lipid Metabolism: 45, 9
- Transport, Inner Membrane: 36, 20
- Transport, extracellular: 26, 9
- Transport, Outer Membrane Porin: 25, 1
- Purine and Pyrimidine Biosynthesis: 22, 26
- Arginine and proline metabolism: 20, 15
- Glycolysis / Gluconeogenesis: 19, 27
- Valine, leucine, and isoleucine metabolism: 16, 13
- Methionine Metabolism: 16, 12
- Murein Recycling: 14, 5
- Inorganic Ion Transport and Metabolism: 13, 9
- Tyrosine, Tryptophan, and Phenylalanine Metabolism: 13, 14
- Reactions with no subsystem: 12, 12
- Threonine and Lysine Metabolism: 12, 15
- Histidine metabolism: 11, 13
- Pentose phosphate pathway: 11, 11
- Carbohydrates and related molecules: 10, 5
- Folate Metabolism: 10, 5
- Cysteine Metabolism: 9, 10
- Alanine and Aspartate Metabolism: 9, 12
- Oxidative Phosphorylation: 8, 5
- Citric Acid Cycle: 7, 4
- Glycine and Serine Metabolism: 7, 8
- Nucleotides and nucleic acids: 7, 2
- Pyruvate metabolism: 6, 9
- Methylglyoxal Metabolism: 6, 5
- Glutamate metabolism: 6, 5
- 4 hydroxyphenylacetate catabolism: 5, 1
- Amino acids and related molecules: 5, 3
- Fatty Acid Metabolism: 5, 0
- Murein Biosynthesis: 5, 4
- Anaplerotic Reactions: 5, 4
- PHAs Metabolism: 4, 0
- Galactose metabolism: 4, 3
- Nitrogen metabolism: 4, 2
- Starch and sucrose metabolism: 4, 4
- Amino Acid Metabolism: 4, 4
- Pyrimidine metabolism: 4, 3
- Vitamins and Cofactor Biosynthesis: 4, 2
- Butanoate metabolism: 3, 1
- Lysine biosynthesis: 3, 3
- Nucleotide Metabolism: 3, 3
- Folate biosynthesis: 3, 0
- Transport, Outer Membrane: 2, 1
- Thiamine metabolism: 2, 1
- Aromatic Compound degradation: 2, 0
- Polyprenyl Metabolism: 2, 1
- Putative Transporters: 2, 0
- Tyrosine metabolism: 2, 1
- Glycine, serine, alanine, and threonine metabolism: 2, 2
- Central Metabolism: 2, 2
- NAD Metabolism: 2, 2
- Biomass and maintenance functions: 2, 3
- Respiration: 2, 1
- Carbohydrate Metabolism: 1, 0
- Pyruvate Met: 1, 1
- Nucleotides: 1, 1
- IMP Biosynthesis: 1, 1
- Glycerolipid metabolism: 1, 2
- Ubiquinone Biosynthesis: 1, 0
- Fatty acid activation: 1, 0
- Fructose and mannose metabolism: 1, 1
- Glyoxylate Metabolism: 1, 1
- Calvin cycle/Pentose phosphate pathway: 1, 0
- Citrate cycle (TCA cycle): 1, 1
- Wood Ljungadhl Pathway: 1, 0
- Nicotinate and nicotinamide metabolism: 1, 1
- Starch metabolism: 1, 1
- Raffinose Metabolism: 1, 2
- Alternate Carbon source: 1, 1
- Pentose and glucuronate interconversions: 1, 0
- Alanine, aspartate and glutamate metabolism: 1, 0
- Oxidoreduction of electron transfer metabolites: 1, 0
- FUM transport: 1, 0
- Sulfur metabolism: 1, 0
- Cofactor and Prosthetic Group Metabolism: 1, 2
- ATP-driven transport: 1, 5
- Nucleotide interconversion: 1, 0
- Tryptophan metabolism: 1, 3

Biomass reaction Biomass reaction: 0.000215957 10-Formyltetrahydrofolate + 0.497466 L-Alanine + 0.000215957 S-Adenosyl-L-methionine + 0.286451 L-Arginine + 0.233442 L-Asparagine + 0.233442 L-Aspartate + 52.4155 ATP + 0.00504062 Calcium + 0.00504062 Chloride + 0.000557809 Coenzyme A + 9.68419e-05 Co2+ + 0.129292 CTP + 0.000686609 Cu2+ + 0.0886878 L-Cysteine + 0.0253397 DATP + 0.0261638 DCTP + 0.0261638 DGTP + 0.0253397 DTTP + 0.000215957 Flavin adenine dinucleotide oxidized + 0.00650293 Fe2+ + 0.00756142 Fe3+ + 0.254849 L-Glutamine + 0.254849 L-Glutamate + 0.59329 Glycine + 0.208303 GTP + 47.0666 H2O + 0.0917461 L-Histidine + 0.281354 L-Isoleucine + 0.189029 Potassium + 0.436303 L-Leucine + 0.332324 L-Lysine + 0.148832 L-Methionine + 0.00840103 Magnesium + 0.000215957 5,10-Methylenetetrahydrofolate + 0.000669178 Mn2+ + 9.68419e-05 Menaquinol 8 + 0.00177318 Nicotinamide adenine dinucleotide + 0.000432883 Nicotinamide adenine dinucleotide phosphate + 0.179414 L-Phenylalanine + 0.214074 L-Proline + 0.000215957 Pyridoxal 5'-phosphate + 0.000215957 Riboflavin + 0.208977 L-Serine + 0.004201 Sulfate + 0.000215957 5,6,7,8-Tetrahydrofolate + 0.000215957 Thiamine diphosphate + 0.245675 L-Threonine + 0.0550478 L-Tryptophan + 0.133541 L-Tyrosine + 0.0968419 Undecaprenyl-diphospho-N-acetylmuramoyl-(N-acetylglucosamine)-L-ala-D-glu-meso-2,6-diaminopimeloyl-D-ala-D-ala + 0.139553 UTP + 0.409798 L-Valine + 0.000330231 Zinc => 52.2462 ADP + 52.2462 H+ + 52.242 Phosphate + 0.749462 Diphosphate